filtered-Reactions.tbl (DriesClose/Validation-PaRMMoSaHN): androstenedione degradation II (anaerobic)
Organism: an organism or community that the file does not name
19 reactions and 2 genes.

- CoA + 3-Oxoadipyl-CoA → Acetyl-CoA + Succinyl-CoA in the cytosol. Succinyl-CoA:acetyl-CoA C-acyltransferase (EC 2.3.1.9, 2.3.1.16), encoded by EGBHEG_13825 or EGBHEG_24725.
- Acetyl-CoA + Propionyl-CoA ⇌ CoA + 2-Methylacetoacetyl-CoA in the cytosol. acetyl-CoA:propanoyl-CoA 2-C-acetyltransferase (EC 2.3.1.9, 2.3.1.16), encoded by EGBHEG_13825 or EGBHEG_24725.
- Acetyl-CoA + Butyryl-CoA ⇌ CoA + 3-Oxohexanoyl-CoA in the cytosol. butanoyl-CoA:acetyl-CoA C-butanoyltransferase (EC 2.3.1.9, 2.3.1.16), encoded by EGBHEG_13825 or EGBHEG_24725.
- Acetyl-CoA + Octanoyl-CoA ⇌ CoA + 3-Oxodecanoyl-CoA in the cytosol. Octanoyl-CoA:acetyl-CoA C-acyltransferase (EC 2.3.1.9, 2.3.1.16), encoded by EGBHEG_13825 or EGBHEG_24725.
- Acetyl-CoA + Myristoyl-CoA ⇌ CoA + 3-Oxopalmitoyl-CoA in the cytosol. myristoyl-CoA:acetylCoA C-myristoyltransferase (EC 2.3.1.9, 2.3.1.16), encoded by EGBHEG_13825 or EGBHEG_24725.
- Acetyl-CoA + Decanoyl-CoA ⇌ CoA + 3-Oxododecanoyl-CoA in the cytosol. Decanoyl-CoA:acetyl-CoA C-acyltransferase (EC 2.3.1.9, 2.3.1.16), encoded by EGBHEG_13825 or EGBHEG_24725.
- Acetyl-CoA + Hexanoyl-CoA ⇌ CoA + 3-Oxooctanoyl-CoA in the cytosol. Hexanoyl-CoA:acetyl-CoA C-acyltransferase (EC 2.3.1.9, 2.3.1.16), encoded by EGBHEG_13825 or EGBHEG_24725.
- CoA + Benzoyl acetyl-CoA ⇌ H+ + Acetyl-CoA + Benzoyl-CoA in the cytosol. rxn03796 (EC 2.3.1.9, 2.3.1.16), encoded by EGBHEG_13825 or EGBHEG_24725.
- Acetyl-CoA + Acyl-CoA ⇌ CoA + 3-Oxoacyl-CoA in the cytosol. Acyl-CoA:acetyl-CoA C-acyltransferase (EC 2.3.1.9, 2.3.1.16), encoded by EGBHEG_13825 or EGBHEG_24725.
- Acetyl-CoA + Lauroyl-CoA ⇌ CoA + 3-Oxotetradecanoyl-CoA in the cytosol. Lauroyl-CoA:acetyl-CoA C-acyltransferase (EC 2.3.1.9, 2.3.1.16), encoded by EGBHEG_13825 or EGBHEG_24725.
- Acetyl-CoA + OPC6-CoA ⇌ CoA + 3-Oxo-OPC8-CoA in the cytosol. rxn07681 (EC 2.3.1.9, 2.3.1.16), encoded by EGBHEG_13825 or EGBHEG_24725.
- Acetyl-CoA + OPC4-CoA ⇌ CoA + 3-Oxo-OPC6-CoA in the cytosol. rxn07685 (EC 2.3.1.9, 2.3.1.16), encoded by EGBHEG_13825 or EGBHEG_24725.
- Acetyl-CoA + (+)-7-Isojasmonic acid CoA ⇌ CoA + 3-Oxo-OPC4-CoA in the cytosol. rxn07689 (EC 2.3.1.9, 2.3.1.16), encoded by EGBHEG_13825 or EGBHEG_24725.
- Acetyl-CoA + (4Z,7Z,10Z,13Z,16Z,19Z)-Docosahexaenoyl-CoA ⇌ CoA + (6Z,9Z,12Z,15Z,18Z,21Z)-3-Oxotetracosahexa-6,9,12,15,18,21-enoyl-CoA in the cytosol. rxn07727 (EC 2.3.1.9, 2.3.1.16), encoded by EGBHEG_13825 or EGBHEG_24725.
- Acetyl-CoA + (4Z,7Z,10Z,13Z,16Z)-Docosapentaenoyl-CoA ⇌ CoA + (6Z,9Z,12Z,15Z,18Z)-3-Oxotetracosapenta-6,9,12,15,18-enoyl-CoA in the cytosol. rxn07743 (EC 2.3.1.9, 2.3.1.16), encoded by EGBHEG_13825 or EGBHEG_24725.
- CoA + 7-Methyl-3-oxo-6-octenoyl-CoA ⇌ Acetyl-CoA + 5-Methylhex-4-enoyl-CoA in the cytosol. 7-methyl-3-oxo-6-octenoyl-CoA:acetyl-CoA C-acyltransferase (EC 2.3.1.9, 2.3.1.16), encoded by EGBHEG_13825 or EGBHEG_24725.
- CoA + 5-Methyl-3-oxo-4-hexenoyl-CoA ⇌ H+ + Acetyl-CoA + Dimethylacryloyl-CoA in the cytosol. 3-methylcrotonyl-CoA:acetyl-CoA C-acyltransferase (EC 2.3.1.9, 2.3.1.16), encoded by EGBHEG_13825 or EGBHEG_24725.
- CoA + 3alpha,7alpha-Dihydroxy-5beta-24-oxocholestanoyl-CoA → Propionyl-CoA + Chenodeoxyglycocholoyl-CoA in the cytosol. acetyl-CoA C-acyltransferase, putative / 3-ketoacyl-CoA thiolase, putative (EC 2.3.1.9, 2.3.1.16), encoded by EGBHEG_13825 or EGBHEG_24725.
- CoA + 3-Oxostearoyl-CoA → H+ + Acetyl-CoA + Palmitoyl-CoA in the cytosol. 3-ketoacyl-CoA thiolase (EC 2.3.1.9, 2.3.1.16), encoded by EGBHEG_13825 or EGBHEG_24725.

Genes: EGBHEG_13825, EGBHEG_24725